AGORA2 Aeromonas veronii AMC35: Methane metabolism
Organism: Aeromonas veronii AMC35
4 reactions and 2 genes.

reaction | equation | compartment | EC | gene rule | PMID
alpha,beta-Dihydroxyethyl-TPP:formaldehyde glycolaldehydetransferase | alpha,beta-Dihydroxyethyl-ThDP + formaldehyde <-> glycerone + H+ + Thiamine diphosphate | cytosol | - | WP_005358487.1 | -
D-Xylulose-5-phosphate:formaldehyde glycolaldehydetransferase | formaldehyde + D-xylulose 5-phosphate(2-) <-> glycerone + Glyceraldehyde 3-phosphate | cytosol | - | WP_005358487.1 | -
formaldehyde dehydrogenase | hydroxymethylglutathione + NAD+ <-> S-formylglutathionate(1-) + H+ + NADH | cytosol | 1.1.1, 1.1.1.284 | HMPREF1170_RS03130 | -
S-(hydroxymethyl)glutathione:NADP+ oxidoreductase | S-(hydroxymethyl)glutathione(1-) + NADP+ <-> S-formylglutathionate(1-) + H+ + NADPH | cytosol | 1.1.1.284 | HMPREF1170_RS03130 | -